Glycolysis in an organism or community that the file does not name
Subsystem of SRR9220374.asm1 (Gibbons-Lab/2021_microbiome_course_data), a genome-scale metabolic model of an organism or community that the file does not name. It holds 4 reactions and 3 genes.
The model file names no subsystems; reactions are grouped by the subsystem or pathway that their identifiers have in BiGG, VMH, KEGG or MetaCyc, so a group may be only a fragment of its pathway.

1. Dehydrogluconokinase (2DHGLCK), EC 2.7.1.13
   2-Dehydro-D-gluconate + ATP + 2 H+ -> 6-Phospho-2-dehydro-D-gluconate + ADP  (cytosol)
   Genes: k141_42_133

2. Phosphogluconate 2 dehydrogenase (PGLCNDH), EC 1.1.1.43
   6-Phospho-2-dehydro-D-gluconate + NADPH <-> 6-Phospho-D-gluconate + 2 H+ + NADP+  (cytosol)
   Genes: k141_36_15

3. Gluconate 2 dehydrogenase  periplasm (GAD2ktpp)
   D-Gluconate [periplasm] + Ubiquinone-8 [cytosol] <-> 2-Dehydro-D-gluconate [periplasm] + Ubiquinol-8 [cytosol]

4. PDH2
   CoA + FMN C17H19N4O9P + H+ + Pyruvate -> Acetyl-CoA + CO2 + Reduced FMN  (cytosol)
   Genes: k141_51_593

Genes: k141_42_133, k141_51_593, k141_36_15